One carbon pool by folate - Streptococcus suis YB51 (serotype 3)
KEGG pathway ssuy00670
Organism: Streptococcus suis YB51 (serotype 3) (Prokaryotes > Bacteria > Bacilli > Streptococcus)
Genes are placed on KEGG's reference pathway by orthology. The organism may not use every step.
Class: Metabolism > Metabolism of cofactors and vitamins

C1-unit interconversion, prokaryotes (module M00140, complete in this genome):
(1) Tetrahydrofolate <=> 5,10-Methylenetetrahydrofolate. 5,10-Methylenetetrahydrofolate + Glycine + H2O <=> Tetrahydrofolate + L-Serine (R00945, EC 2.1.2.1). Catalysed by glycine hydroxymethyltransferase: YB51_4865.
(2) 5,10-Methylenetetrahydrofolate <=> 5,10-Methenyltetrahydrofolate. 5,10-Methylenetetrahydrofolate + NADP+ <=> 5,10-Methenyltetrahydrofolate + NADPH (R01220, EC 1.5.1.5). Catalysed by methylenetetrahydrofolate dehydrogenase (NADP+) / methenyltetrahydrofolate cyclohydrolase: YB51_2570.
(3) 5,10-Methenyltetrahydrofolate <=> 10-Formyltetrahydrofolate. 5,10-Methenyltetrahydrofolate + H2O <=> 10-Formyltetrahydrofolate + H+ (R01655, EC 3.5.4.9). Catalysed by methylenetetrahydrofolate dehydrogenase (NADP+) / methenyltetrahydrofolate cyclohydrolase: YB51_2570.
(4) 10-Formyltetrahydrofolate <=> Tetrahydrofolate. Tetrahydrofolate + Formate + ATP <=> ADP + Orthophosphate + 10-Formyltetrahydrofolate (R00943, EC 6.3.4.3). Catalysed by formate--tetrahydrofolate ligase: YB51_4225.

Further reactions:
  L-Methionine => S-Adenosyl-L-methionine. Orthophosphate + Diphosphate + S-Adenosyl-L-methionine <=> ATP + L-Methionine + H2O (R00177, EC 2.5.1.6). Catalysed by S-adenosylmethionine synthetase: YB51_7220.
  5,10-Methylenetetrahydrofolate <=> Dihydrofolate. dUMP + 5,10-Methylenetetrahydrofolate <=> Dihydrofolate + dTMP (R02101, EC 2.1.1.45). Catalysed by thymidylate synthase: YB51_4790.
  Dihydrofolate <=> Tetrahydrofolate. Tetrahydrofolate + NAD+ <=> Dihydrofolate + NADH + H+ (R00936, EC 1.5.1.3). Catalysed by dihydrofolate reductase: YB51_4795.
  Dihydrofolate <=> Tetrahydrofolate. Tetrahydrofolate + NADP+ <=> Dihydrofolate + NADPH + H+ (R00939, EC 1.5.1.3). Catalysed by dihydrofolate reductase: YB51_4795.
  5,10-Methylenetetrahydrofolate => 5-Methyltetrahydrofolate. 5-Methyltetrahydrofolate + NAD+ <=> 5,10-Methylenetetrahydrofolate + NADH + H+ (R07168, EC 1.5.1.54). Catalysed by methylenetetrahydrofolate reductase (NADH): YB51_7975.
  Folinic acid => 5,10-Methenyltetrahydrofolate. ATP + Folinic acid + H+ <=> ADP + Orthophosphate + 5,10-Methenyltetrahydrofolate (R02301, EC 6.3.3.2). Catalysed by 5-formyltetrahydrofolate cyclo-ligase: YB51_9390.
  5,10-Methenyltetrahydrofolate => Tetrahydrofolate. 5'-Phosphoribosylglycinamide + 5,10-Methenyltetrahydrofolate + H2O <=> 5'-Phosphoribosyl-N-formylglycinamide + Tetrahydrofolate (R04326, EC 2.1.2.2). Catalysed by phosphoribosylglycinamide formyltransferase 1: YB51_0160.
  10-Formyltetrahydrofolate <=> Tetrahydrofolate. 10-Formyltetrahydrofolate + 5'-Phosphoribosylglycinamide <=> Tetrahydrofolate + 5'-Phosphoribosyl-N-formylglycinamide (R04325, EC 2.1.2.2). Catalysed by phosphoribosylglycinamide formyltransferase 1: YB51_0160.
  10-Formyltetrahydrofolate <=> Tetrahydrofolate. 10-Formyltetrahydrofolate + 1-(5'-Phosphoribosyl)-5-amino-4-imidazolecarboxamide <=> Tetrahydrofolate + 1-(5'-Phosphoribosyl)-5-formamido-4-imidazolecarboxamide (R04560, EC 2.1.2.3). Catalysed by phosphoribosylaminoimidazolecarboxamide formyltransferase / IMP cyclohydrolase: YB51_0165.
  Folate => Tetrahydrofolate. Tetrahydrofolate + 2 NAD+ <=> Folate + 2 NADH + 2 H+ (R00937, EC 1.5.1.3). Catalysed by dihydrofolate reductase: YB51_4795.
  Folate => Tetrahydrofolate. Tetrahydrofolate + 2 NADP+ <=> Folate + 2 NADPH + 2 H+ (R00940, EC 1.5.1.3). Catalysed by dihydrofolate reductase: YB51_4795.
  Folate <=> Dihydrofolate. Dihydrofolate + NAD+ <=> Folate + NADH + H+ (R02235, EC 1.5.1.3). Catalysed by dihydrofolate reductase: YB51_4795.
  Folate <=> Dihydrofolate. Dihydrofolate + NADP+ <=> Folate + NADPH + H+ (R02236, EC 1.5.1.3). Catalysed by dihydrofolate reductase: YB51_4795.

Other genes on the map:
  YB51_8330: Dihydrolipoamide dehydrogenase of acetoin dehydrogenase [K00382; EC 1.8.1.4]

Modules complete in this genome:
  C1-unit interconversion, prokaryotes (M00140)
